One subsystem of Andres (Talon-Jost/SynCom), a genome-scale metabolic model of an organism or community that the file does not name: 20 reactions and 6 genes.

- H2O + L-Cystine <=> Pyruvate + NH3 + Thiocysteine in the cytosol. L-Cystine L-Cysteine-lyase (deaminating) (EC 4.4.1.13, 4.4.1.6, 4.4.1.8), encoded by gnl_DSMZ_unitig_0_quiver_consensus_2224877_2225908 or gnl_DSMZ_unitig_0_quiver_consensus_4082513_4083709 or gnl_DSMZ_unitig_0_quiver_consensus_586561_585299.
- H2O + Selenomethionine <=> NH3 + 2-Oxobutyrate + Methaneselenol in the cytosol. Selenomethionine methanethiol-lyase (deaminating) (EC 4.4.1.11), encoded by gnl_DSMZ_unitig_0_quiver_consensus_2224763_2225905 or gnl_DSMZ_unitig_0_quiver_consensus_4082513_4083709 or gnl_DSMZ_unitig_0_quiver_consensus_586552_585299.
- H2O + Selenocystathionine <=> NH3 + 2-Oxobutyrate + Selenocysteine in the cytosol. Selenocystathionine Lysteine-lyase (deaminating) (EC 4.4.1.1, 4.2.1.15), encoded by gnl_DSMZ_unitig_0_quiver_consensus_2224877_2225908 or gnl_DSMZ_unitig_0_quiver_consensus_4082513_4083709 or gnl_DSMZ_unitig_0_quiver_consensus_586561_585299.
- Selenocysteine + O-Acetylhomoserine <=> H+ + Acetate + Selenocystathionine in the cytosol. O-Acetylhomoserine succinate-lyase (adding cysteine) (EC 2.5.1.48), encoded by gnl_DSMZ_unitig_0_quiver_consensus_2224730_2225908 or gnl_DSMZ_unitig_0_quiver_consensus_4082513_4083709.
- O-Acetyl-L-homoserine + L-Cysteine <=> H+ + Acetate + Cystathionine in the cytosol. O-Acetyl-L-homoserine succinate-lyase (adding cysteine) (EC 2.5.1.48), encoded by gnl_DSMZ_unitig_0_quiver_consensus_2224730_2225908 or gnl_DSMZ_unitig_0_quiver_consensus_4082513_4083709.
- H2O + Cystathionine => NH3 + 2-Oxobutyrate + L-Cysteine in the cytosol. L-cystathionine cysteine-lyase (deaminating; 2-oxobutanoate-forming) (EC 4.4.1.1, 4.2.1.15), encoded by gnl_DSMZ_unitig_0_quiver_consensus_2224877_2225908 or gnl_DSMZ_unitig_0_quiver_consensus_4082513_4083709 or gnl_DSMZ_unitig_0_quiver_consensus_586561_585299.
- H2O + L-Cysteine => H+ + Pyruvate + NH3 + H2S in the cytosol. L-Cysteine hydrogen-sulfide-lyase (deaminating; pyruvate-forming) (EC 4.4.1.13, 4.4.1.6, 4.4.1.8), encoded by gnl_DSMZ_unitig_0_quiver_consensus_2224877_2225908 or gnl_DSMZ_unitig_0_quiver_consensus_4082513_4083709 or gnl_DSMZ_unitig_0_quiver_consensus_586561_585299.
- H2S + O-Succinyl-L-homoserine <=> Succinate + Homocysteine in the cytosol. O4-succinyl-L-homoserine:hydrogen sulfide S-(3-amino-3-carboxypropyl)transferase (EC 2.5.1.48), encoded by gnl_DSMZ_unitig_0_quiver_consensus_2224730_2225908 or gnl_DSMZ_unitig_0_quiver_consensus_4082513_4083709.
- H+ + Succinate + Cystathionine <=> L-Cysteine + O-Succinyl-L-homoserine in the cytosol. O-Succinyl-L-homoserine succinate-lyase (adding cysteine) (EC 2.5.1.48), encoded by gnl_DSMZ_unitig_0_quiver_consensus_2224730_2225908 or gnl_DSMZ_unitig_0_quiver_consensus_4082513_4083709.
- L-Cysteine + O-Succinyl-L-homoserine <=> H+ + Succinate + (2R)-2-azaniumyl-4-{[(2R)-2-azaniumyl-2-carboxylatoethyl]sulfanyl}butanoate in the cytosol. O-Succinyl-L-homoserine succinate-lyase (adding cysteine) (EC 2.5.1.48), encoded by gnl_DSMZ_unitig_0_quiver_consensus_2224730_2225908 or gnl_DSMZ_unitig_0_quiver_consensus_4082513_4083709.
- Selenocysteine + O-Succinylhomoserine <=> H+ + Succinate + Selenocystathionine in the cytosol. O4-succinyl-L-homoserine:L-selenocysteine Se-(3-amino-3-carboxypropyl)transferase (EC 2.5.1.48), encoded by gnl_DSMZ_unitig_0_quiver_consensus_2224730_2225908 or gnl_DSMZ_unitig_0_quiver_consensus_4082513_4083709.
- H2O + Selenocystathionine => Pyruvate + NH3 + Selenohomocysteine in the cytosol. Selenocystathionine L-homocysteine-lyase (deaminating) (EC 4.4.1.13, 4.4.1.6, 4.4.1.8), encoded by gnl_DSMZ_unitig_0_quiver_consensus_2224730_2225908 or gnl_DSMZ_unitig_0_quiver_consensus_4082513_4083709 or gnl_DSMZ_unitig_0_quiver_consensus_586552_585299.
- Selenocysteine + O-Phosphorylhomoserine <=> Phosphate + H+ + Selenocystathionine in the cytosol. O-phosphorylhomoserine:selenocysteine Se-(3-amino-3-carboxypropyl)transferase (EC 2.5.1.48), encoded by gnl_DSMZ_unitig_0_quiver_consensus_2224730_2225908 or gnl_DSMZ_unitig_0_quiver_consensus_4082513_4083709.
- H2O + (2R)-2-azaniumyl-4-{[(2R)-2-azaniumyl-2-carboxylatoethyl]sulfanyl}butanoate => Pyruvate + NH3 + Homocysteine in the cytosol. L-cystathionine L-homocysteine-lyase (deaminating; pyruvate-forming) (EC 4.4.1.13, 4.4.1.6, 4.4.1.8), encoded by gnl_DSMZ_unitig_0_quiver_consensus_2224730_2225908 or gnl_DSMZ_unitig_0_quiver_consensus_4082513_4083709 or gnl_DSMZ_unitig_0_quiver_consensus_586552_585299.
- MTTL + O-Succinyl-L-homoserine => H+ + L-Methionine + Succinate in the cytosol. O-succinylhomoserine lyase (methanethiol) (EC 2.5.1.48), encoded by gnl_DSMZ_unitig_0_quiver_consensus_2224730_2225908 or gnl_DSMZ_unitig_0_quiver_consensus_4082513_4083709.
- H2O + Cystathionine => Pyruvate + NH3 + Homocysteine in the cytosol. Cystathionine L-homocysteine-lyase (deaminating) (EC 4.4.1.13, 4.4.1.6, 4.4.1.8), encoded by gnl_DSMZ_unitig_0_quiver_consensus_2224730_2225908 or gnl_DSMZ_unitig_0_quiver_consensus_4082513_4083709 or gnl_DSMZ_unitig_0_quiver_consensus_586552_585299.
- O-Phospho-L-homoserine + Selenocysteine => Phosphate + Selenocystathionine in the cytosol. O-phosphorylhomoserine:selenocysteine Se-(3-amino-3-carboxypropyl)transferase (EC 2.5.1.48), encoded by gnl_DSMZ_unitig_0_quiver_consensus_2224730_2225908 or gnl_DSMZ_unitig_0_quiver_consensus_4082513_4083709.
- H2O + H+ + S-Alkyl-L-cysteine => Pyruvate + NH3 + Alkyl thiol in the cytosol. S-Alkyl-L-cysteine alkylthiol-lyase (deaminating) (EC 4.4.1.13, 4.4.1.6, 4.4.1.8), encoded by gnl_DSMZ_unitig_0_quiver_consensus_2224730_2225908 or gnl_DSMZ_unitig_0_quiver_consensus_4082513_4083709 or gnl_DSMZ_unitig_0_quiver_consensus_586552_585299.
- H2O + H+ + S-Aryl-L-cysteine => Pyruvate + NH3 + RSH in the cytosol. RS-CH2-CH(NH3+)COO- thiol-lyase (deaminating) (EC 4.4.1.13, 4.4.1.6, 4.4.1.8), encoded by gnl_DSMZ_unitig_0_quiver_consensus_2224730_2225908 or gnl_DSMZ_unitig_0_quiver_consensus_4082513_4083709 or gnl_DSMZ_unitig_0_quiver_consensus_586552_585299.
- H2O + 2-Aminobut-2-enoate => NH3 + 2-Oxobutyrate in the cytosol. 2-Aminobut-2-enoate aminohydrolase (spontaneous) (EC 4.4.1.2), encoded by gnl_DSMZ_unitig_0_quiver_consensus_2224763_2225905 or gnl_DSMZ_unitig_0_quiver_consensus_4082513_4083709 or gnl_DSMZ_unitig_0_quiver_consensus_586552_585299.

Subsystem: homocysteine and cysteine interconversion